# Sulfur metabolism - Streptococcus intermedius C270
KEGG pathway siu00920
Organism: Streptococcus intermedius C270 (Prokaryotes > Bacteria > Bacilli > Streptococcus)
Projected from a reference pathway through KEGG orthologs, so not all of it need apply to this organism.
Class: Metabolism > Energy metabolism

Cysteine biosynthesis, serine => cysteine (module M00021, complete in this genome)
(1) L-Serine => O-Acetyl-L-serine. L-Serine + Acetyl-CoA <=> O-Acetyl-L-serine + CoA (R00586, EC 2.3.1.30). Catalysed by serine O-acetyltransferase: cysE (SII_1570).
(2) O-Acetyl-L-serine + Hydrogen sulfide => L-Cysteine. O-Acetyl-L-serine + Hydrogen sulfide <=> L-Cysteine + Acetate (R00897, EC 2.5.1.47). Catalysed by cysteine synthase: cysK (SII_1295).

Further reactions
* 3'-Phosphoadenylyl sulfate => Adenylyl sulfate. 3'-Phosphoadenylyl sulfate + H2O <=> Adenylyl sulfate + Orthophosphate (R00508, EC 3.1.3.7). Catalysed by bifunctional oligoribonuclease and PAP phosphatase NrnA: SII_0441.

Modules complete in this genome
* Cysteine biosynthesis, serine => cysteine (M00021)
